Inositol phosphate metabolism in Bifidobacterium breve 2L
Subsystem of AGORA2 Bifidobacterium breve 2L, a genome-scale metabolic model of Bifidobacterium breve 2L, version 2.01. It holds 3 reactions and 1 gene.

- H2O + 1D-myo-inositol 1-phosphate(2-) -> myo-inositol + phosphate in the cytosol. Myo-Inositol 1-Phosphatase (EC 3.1.3.25), encoded by B2L_RS06510.
- H2O + 1D-myo-inositol 3-phosphate(2-) -> myo-inositol + phosphate in the cytosol. Myo-Inositol 3-Phosphatase (EC 3.1.3.25), encoded by B2L_RS06510.
- H2O + 1D-myo-inositol 4-phosphate(2-) -> myo-inositol + phosphate in the cytosol. Myo-Inositol 4-Phosphatase (EC 3.1.3.25), encoded by B2L_RS06510.